# De Novo Triacylglycerol Biosynthesis TG(i-22:0/a-15:0/i-20:0) (SMP0042011, PW042915)

Organism: Homo sapiens
Category: Metabolic

## Reactions
1. NADH + Dihydroxyacetone phosphate + Hydrogen Ion => NAD + Glycerol 3-phosphate; enzyme: Glycerol-3-phosphate dehydrogenase [NAD(+)], cytoplasmic (GPD1)
2. Isodocosanoyl-CoA + Glycerol 3-phosphate => Coenzyme A + LPA(i-22:0/0:0); enzyme: Glycerol-3-phosphate acyltransferase 1, mitochondrial (GPAM)
3. Anteisopentadecanoyl-CoA + LPA(i-22:0/0:0) => Coenzyme A + PA(i-22:0/a-15:0); enzyme: 1-acyl-sn-glycerol-3-phosphate acyltransferase alpha (AGPAT1)
4. Water + PA(i-22:0/a-15:0) => DG(i-22:0/a-15:0/0:0) + Phosphate; enzyme: Phosphatidate phosphatase LPIN1 (LPIN1)
5. DG(i-22:0/a-15:0/0:0) + Isoeicosanoyl-CoA => Coenzyme A + TG(i-22:0/a-15:0/i-20:0); enzyme: Diacylglycerol O-acyltransferase 1 (DGAT1)

## Linked pathways
Glycolysis via Dihydroxyacetone phosphate

## Proteins
Glycerol-3-phosphate acyltransferase 1, mitochondrial (GPAM, Q9HCL2); Glycerol-3-phosphate dehydrogenase [NAD(+)], cytoplasmic (GPD1, P21695); 1-acyl-sn-glycerol-3-phosphate acyltransferase alpha (AGPAT1, Q99943); Diacylglycerol O-acyltransferase 1 (DGAT1, O75907); Phosphatidate phosphatase LPIN1 (LPIN1, Q14693)

## Metabolites
Anteisopentadecanoyl-CoA; Coenzyme A; DG(i-22:0/a-15:0/0:0); Dihydroxyacetone phosphate; Glycerol 3-phosphate; Hydrogen Ion; Isodocosanoyl-CoA; Isoeicosanoyl-CoA; LPA(i-22:0/0:0); NAD; NADH; PA(i-22:0/a-15:0); Phosphate; TG(i-22:0/a-15:0/i-20:0); Water

## Description
A triglyceride (TG, triacylglycerol, TAG, or triacylglyceride) is an ester derived from glycerol and three fatty acids. Triglycerides are the main constituents of body fat in humans and other animals, as well as vegetable fat. They are also present in the blood to enable the bidirectional transference of adipose fat and blood glucose from the liver, and are a major component of human skin oils. (Wikipedia) De novo biosynthesis of triglycerides is also known as the phosphatidic acid pathway, and it is mainly associated with the liver and adipose tissue. All membrane-localized enzymes are coloured dark green in the image. First, dihydroxyacetone phosphate (or glycerone phosphate) from glycolysis is used by the cytosolic enzyme glycerol-3-phosphate dehydrogenase [NAD(+)] to synthesize sn-glycerol 3-phosphate. Second, the mitochondrial outer membrane enzyme glycerol-3-phosphate acyltransferase esterifies an acyl-group to the sn-1 position of sn-glycerol 3-phosphate to form 1-acyl-sn-glycerol 3-phosphate (lysophosphatidic acid or LPA). The next three steps are localized to the endoplasmic reticulum membrane. The enzyme 1-acyl-sn-glycerol-3-phosphate acyltransferase converts LPA into phosphatidic acid (1,2-diacyl-sn-glycerol 3-phosphate) by esterifying an acyl-group to the sn-2 position of the glycerol backbone. Next, magnesium-dependent phosphatidate phosphatase catalyzes the conversion of phosphatidic acid into diacylglycerol. Last, the enzyme diacylglycerol O-acyltransferase synthesizes triacylglycerol from diacylglycerol and a fatty acyl-CoA.

## References
PMID 18238778, PMID 21873652, PMID 16214399, PMID 8944226, PMID 24549054, PMID 7772607, PMID 14702039, PMID 17974005